SRR9219865.asm1 (Gibbons-Lab/2021_microbiome_course_data): ATP-driven transport
Organism: an organism or community that the file does not name
13 reactions and 17 genes.
The model file names no subsystems; reactions are grouped by the subsystem or pathway that their identifiers have in BiGG, VMH, KEGG or MetaCyc, so a group may be only a fragment of its pathway.

1. L-arginine transport via ABC system (ARGabc), EC 3.6.3.21
   L-Arginine [extracellular space] + ATP [cytosol] + H2O [cytosol] -> ADP [cytosol] + L-Arginine [cytosol] + H+ [cytosol] + Phosphate [cytosol]
   Genes: k141_1318_177 or k141_1421_73 or k141_590_220 or k141_590_221 or (k141_1421_72 and k141_1421_73) or (k141_1421_71 and k141_1421_73 and k141_590_221)

2. L-asparagine transport via ABC system (ASNabc)
   L-Asparagine [extracellular space] + ATP [cytosol] + H2O [cytosol] -> ADP [cytosol] + L-Asparagine [cytosol] + H+ [cytosol] + Phosphate [cytosol]
   Genes: k141_1318_177 or k141_1421_73 or k141_590_220 or k141_590_221

3. Glycine transport via ABC system (GLYabc)
   ATP [cytosol] + Glycine [extracellular space] + H2O [cytosol] -> ADP [cytosol] + Glycine [cytosol] + H+ [cytosol] + Phosphate [cytosol]
   Genes: k141_1318_177 or k141_1421_73 or k141_590_220 or k141_590_221

4. L-lysine transport via ABC system (LYSabc), EC 3.6.3.21
   ATP [cytosol] + H2O [cytosol] + L-Lysine [extracellular space] -> ADP [cytosol] + H+ [cytosol] + L-Lysine [cytosol] + Phosphate [cytosol]
   Genes: k141_1318_177 or k141_1421_73 or k141_590_220 or k141_590_221

5. NAabc
   ATP [cytosol] + H2O [cytosol] + Sodium [extracellular space] -> ADP [cytosol] + H+ [cytosol] + Sodium [cytosol] + Phosphate [cytosol]
   Genes: k141_1421_88

6. NO3abc
   ATP [cytosol] + H2O [cytosol] + Nitrate [extracellular space] -> ADP [cytosol] + H+ [cytosol] + Nitrate [cytosol] + Phosphate [cytosol]
   Genes: k141_1318_177 or k141_1410_21

7. PHEabc
   ATP [cytosol] + H2O [cytosol] + L-Phenylalanine [extracellular space] -> ADP [cytosol] + H+ [cytosol] + L-Phenylalanine [cytosol] + Phosphate [cytosol]
   Genes: k141_1318_177 or k141_1421_73 or k141_590_220 or k141_590_221

8. PPATabc
   ATP [cytosol] + H2O [cytosol] + Phosphonate [extracellular space] -> ADP [cytosol] + H+ [cytosol] + Phosphate [cytosol] + Phosphonate [cytosol]
   Genes: k141_201_103 or k141_201_104

9. Raffinose transport via ABC system (import) (RAFFabc)
   ATP [cytosol] + H2O [cytosol] + Raffinose [extracellular space] -> ADP [cytosol] + H+ [cytosol] + Phosphate [cytosol] + Raffinose [cytosol]
   Genes: k141_1400_10 and k141_1400_8 and k141_1400_9

10. L-serine transport via ABC system (SERabc)
   ATP [cytosol] + H2O [cytosol] + L-Serine [extracellular space] -> ADP [cytosol] + H+ [cytosol] + Phosphate [cytosol] + L-Serine [cytosol]
   Genes: k141_1318_177 or k141_1421_73 or k141_590_220 or k141_590_221

11. L-threonine transport via ABC system (THRabc)
   ATP [cytosol] + H2O [cytosol] + L-Threonine [extracellular space] -> ADP [cytosol] + H+ [cytosol] + Phosphate [cytosol] + L-Threonine [cytosol]
   Genes: k141_1318_177 or k141_1421_73 or k141_590_220 or k141_590_221 or (k141_1116_113 and k141_1116_114 and k141_1116_115 and k141_1116_116)

12. TRPabc
   ATP [cytosol] + H2O [cytosol] + L-Tryptophan [extracellular space] -> ADP [cytosol] + H+ [cytosol] + Phosphate [cytosol] + L-Tryptophan [cytosol]
   Genes: k141_1318_177 or k141_1421_73 or k141_590_220 or k141_590_221

13. TYRabc
   ATP [cytosol] + H2O [cytosol] + L-Tyrosine [extracellular space] -> ADP [cytosol] + H+ [cytosol] + Phosphate [cytosol] + L-Tyrosine [cytosol]
   Genes: k141_1318_177 or k141_1421_73 or k141_590_220 or k141_590_221